bin7.fa_assembly.RAST.mdl (vicru93/Community-scale-metabolic-modelling-in-AD): Murein Recycling
Organism: an organism or community that the file does not name
6 reactions and 6 genes.
The model file names no subsystems; reactions are grouped by the subsystem or pathway that their identifiers have in BiGG, VMH, KEGG or MetaCyc, so a group may be only a fragment of its pathway.

1. murein D,D-endopeptidase (murein4px4p) (periplasm)
   H2O + two disacharide linked murein units, tetrapeptide corsslinked tetrapeptide (A2pm->D-ala) (middle of chain) ⇌ two linked disacharide tetrapeptide murein units (uncrosslinked, middle of chain)  (cytosol)
   Genes: bin7.fa_assembly.RAST.CDS.1972 and bin7.fa_assembly.RAST.CDS.1874 and bin7.fa_assembly.RAST.CDS.1874_mRNA and bin7.fa_assembly.RAST.CDS.1972_mRNA

2. N-Acetyl-D-glucosamine(anhydrous)N-Acetylmuramyl-tripeptide amidase
   H2O + N-Acetyl-D-glucosamine(anhydrous)N-Acetylmuramyl-tripeptide ⇌ L-alanine-D-glutamate-meso-2,6-diaminoheptanedioate + N-Acetyl-D-glucosamine(anhydrous)N-Acetylmuramic acid  (cytosol)
   Genes: bin7.fa_assembly.RAST.CDS.1366 and bin7.fa_assembly.RAST.CDS.1366_mRNA

3. anhydrous-N-Acetylmuramyl-tripeptide amidase
   H2O + 1,6-anhydrous-N-Acetylmuramyl-tripeptide ⇌ L-alanine-D-glutamate-meso-2,6-diaminoheptanedioate + 1,6-anhydrous-N-Acetylmuramate  (cytosol)
   Genes: bin7.fa_assembly.RAST.CDS.1366 and bin7.fa_assembly.RAST.CDS.1366_mRNA

4. anhydrous-N-Acetylmuramyl-tetrapeptide amidase
   H2O + 1,6-anhydrous-N-Acetylmuramyl-tetrapeptide ⇌ L-alanine-D-glutamate-meso-2,6-diaminoheptanedioate-D-alanine + 1,6-anhydrous-N-Acetylmuramate  (cytosol)
   Genes: bin7.fa_assembly.RAST.CDS.1366 and bin7.fa_assembly.RAST.CDS.1366_mRNA

5. N-Acetyl-D-glucosamine(anhydrous)N-Acetylmuramyl-tetrapeptide amidase
   H2O + N-Acetyl-D-glucosamine(anhydrous)N-Acetylmuramyl-tetrapeptide ⇌ L-alanine-D-glutamate-meso-2,6-diaminoheptanedioate-D-alanine + N-Acetyl-D-glucosamine(anhydrous)N-Acetylmuramic acid  (cytosol)
   Genes: bin7.fa_assembly.RAST.CDS.1366 and bin7.fa_assembly.RAST.CDS.1366_mRNA

6. murein D,D-endopeptidase (murein4px4px4p) (periplasm)
   H2O + three disacharide linked murein units (tetrapeptide crosslinked tetrapeptide (A2pm->D-ala) & tetrapeptide corsslinked tetrapeptide (A2pm->D-ala)) (middle of chain) ⇌ three disacharide linked murein units (tetrapeptide crosslinked tetrapeptide (A2pm->D-ala), one uncrosslinked tetrapaptide) (middle of chain)  (cytosol)
   Genes: bin7.fa_assembly.RAST.CDS.1972 and bin7.fa_assembly.RAST.CDS.1874 and bin7.fa_assembly.RAST.CDS.1874_mRNA and bin7.fa_assembly.RAST.CDS.1972_mRNA